One subsystem of The Consensus Genome-Scale Metabolic Model of Yeast (hongzhonglu/digital_cell_course), a genome-scale metabolic model of Saccharomyces cerevisiae S288C: 110 reactions and 12 genes.

1. 4PP-IP5 depyrophosphorylation to IP6, EC 2.7.4.21, 2.7.4.24, 3.6.1.52, 3.6.1.60
   4-diphospho-1D-myo-inositol pentakisphosphate + H2O → H+ + myo-inositol hexakisphosphate + phosphate  (cytoplasm)
   Genes: VIP1 [YLR410W] or DDP1 [YOR163W]
   Evidence: PMID 17412958
   KEGG R05779; MetaNetX MNXR103044
   Note: model.S(601,56) curated (PR #222) | rxnDirection curated (PR #227)

2. 5PP-IP5 pyrophosphorylation to 4,5-PP2-IP4, EC 2.7.4.21, 2.7.4.24
   5-diphospho-1D-myo-inositol pentakisphosphate + 2 H+ + phosphate ⇌ 4,5-bis(diphospho)-1D-myo-inositol tetrakisphosphate + H2O  (cytoplasm)
   Genes: VIP1 [YLR410W]
   Evidence: PMID 17412958

3. 5PP-IP5 pyrophosphorylation to 5,6-PP2-IP4, EC 2.7.4.21, 2.7.4.24
   5-diphospho-1D-myo-inositol pentakisphosphate + 2 H+ + phosphate ⇌ 5,6-bis(diphospho)-1D-myo-inositol tetrakisphosphate + H2O  (cytoplasm)
   Genes: VIP1 [YLR410W]
   Evidence: PMID 17412958

4. 6PP-IP5 depyrophosphorylation to IP6, EC 2.7.4.21, 2.7.4.24, 3.6.1.52, 3.6.1.60
   6-diphospho-1D-myo-inositol pentakisphosphate + H2O → H+ + myo-inositol hexakisphosphate + phosphate  (cytoplasm)
   Genes: VIP1 [YLR410W] or DDP1 [YOR163W]
   Evidence: PMID 17412958
   KEGG R05779; MetaNetX MNXR103044
   Note: model.S(601,75) curated (PR #222) | rxnDirection curated (PR #227)

5. myo-inositol-1-phosphate synthase, EC 5.5.1.4
   D-glucose 6-phosphate → 1D-myo-inositol 1-phosphate  (cytoplasm)
   Genes: INO1 [YJL153C]
   MetaNetX MNXR101571

6. myo-inositol 1-phosphatase, EC 3.1.3.25
   1D-myo-inositol 1-phosphate + H2O → myo-inositol + phosphate  (cytoplasm)
   Genes: INM2 [YDR287W] or INM1 [YHR046C]
   Evidence: PMID 10844654
   KEGG R01185; MetaNetX MNXR101570

7. PI synthase (1-16:0, 2-16:1), ER membrane, EC 2.7.8.11
   CDP-diacylglycerol (1-16:0, 2-16:1) + myo-inositol → 2 H+ + CMP + 1-phosphatidyl-1D-myo-inositol (1-16:0, 2-16:1)  (endoplasmic reticulum membrane)
   Genes: PIS1 [YPR113W]
   Evidence: PMID 22345606
   Note: model.S(1281,1146) curated (PR #222)

8. PI synthase (1-16:1, 2-16:1), ER membrane, EC 2.7.8.11
   CDP-diacylglycerol (1-16:1, 2-16:1) + myo-inositol → 2 H+ + CMP + 1-phosphatidyl-1D-myo-inositol (1-16:1, 2-16:1)  (endoplasmic reticulum membrane)
   Genes: PIS1 [YPR113W]
   Evidence: PMID 22345606
   Note: model.S(1281,1147) curated (PR #222)

9. PI synthase (1-18:0, 2-16:1), ER membrane, EC 2.7.8.11
   CDP-diacylglycerol (1-18:0, 2-16:1) + myo-inositol → 2 H+ + CMP + 1-phosphatidyl-1D-myo-inositol (1-18:0, 2-16:1)  (endoplasmic reticulum membrane)
   Genes: PIS1 [YPR113W]
   Evidence: PMID 22345606
   Note: model.S(1281,1148) curated (PR #222)

10. PI synthase (1-18:1, 2-16:1), ER membrane, EC 2.7.8.11
   CDP-diacylglycerol (1-18:1, 2-16:1) + myo-inositol → 2 H+ + CMP + 1-phosphatidyl-1D-myo-inositol (1-18:1, 2-16:1)  (endoplasmic reticulum membrane)
   Genes: PIS1 [YPR113W]
   Evidence: PMID 22345606
   Note: model.S(1281,1149) curated (PR #222)

11. PI synthase (1-16:0, 2-18:1), ER membrane, EC 2.7.8.11
   CDP-diacylglycerol (1-16:0, 2-18:1) + myo-inositol → 2 H+ + CMP + 1-phosphatidyl-1D-myo-inositol (1-16:0, 2-18:1)  (endoplasmic reticulum membrane)
   Genes: PIS1 [YPR113W]
   Evidence: PMID 22345606
   Note: model.S(1281,1150) curated (PR #222)

12. PI synthase (1-16:1, 2-18:1), ER membrane, EC 2.7.8.11
   CDP-diacylglycerol (1-16:1, 2-18:1) + myo-inositol → 2 H+ + CMP + 1-phosphatidyl-1D-myo-inositol (1-16:1, 2-18:1)  (endoplasmic reticulum membrane)
   Genes: PIS1 [YPR113W]
   Evidence: PMID 22345606
   Note: model.S(1281,1151) curated (PR #222)

13. PI synthase (1-18:0, 2-18:1), ER membrane, EC 2.7.8.11
   CDP-diacylglycerol (1-18:0, 2-18:1) + myo-inositol → 2 H+ + CMP + 1-phosphatidyl-1D-myo-inositol (1-18:0, 2-18:1)  (endoplasmic reticulum membrane)
   Genes: PIS1 [YPR113W]
   Evidence: PMID 22345606
   Note: model.S(1281,1152) curated (PR #222)

14. PI synthase (1-18:1, 2-18:1), ER membrane, EC 2.7.8.11
   CDP-diacylglycerol (1-18:1, 2-18:1) + myo-inositol → 2 H+ + CMP + 1-phosphatidyl-1D-myo-inositol (1-18:1, 2-18:1)  (endoplasmic reticulum membrane)
   Genes: PIS1 [YPR113W]
   Evidence: PMID 22345606
   Note: model.S(1281,1153) curated (PR #222)

15. PI 4-P 5-kinase (1-16:0, 2-16:1), nucleus, EC 2.7.1.68
   ATP + H+ + 1-phosphatidyl-1D-myo-inositol 4-phosphate (1-16:0, 2-16:1) → ADP + 1-phosphatidyl-1D-myo-inositol 4,5-bisphosphate (1-16:0, 2-16:1)  (nucleus)
   Genes: MSS4 [YDR208W]
   Evidence: PMID 22345606
   Note: model.S(607,1544) curated (PR #222)

16. PI 4,5-P2 phospholipase C (1-16:0, 2-16:1), nucleus, EC 3.1.4.11
   H2O + 1-phosphatidyl-1D-myo-inositol 4,5-bisphosphate (1-16:0, 2-16:1) → 1D-myo-inositol 1,4,5-trisphosphate + 6 H+ + diglyceride (1-16:0, 2-16:1)  (nucleus)
   Genes: PLC1 [YPL268W]
   Evidence: PMID 17382260
   Note: model.S(607,1764) curated (PR #222)

17. PI 4-P 5-kinase (1-16:1, 2-16:1), nucleus, EC 2.7.1.68
   ATP + H+ + 1-phosphatidyl-1D-myo-inositol 4-phosphate (1-16:1, 2-16:1) → ADP + 1-phosphatidyl-1D-myo-inositol 4,5-bisphosphate (1-16:1, 2-16:1)  (nucleus)
   Genes: MSS4 [YDR208W]
   Evidence: PMID 22345606
   Note: model.S(607,1545) curated (PR #222)

18. PI 4,5-P2 phospholipase C (1-16:1, 2-16:1), nucleus, EC 3.1.4.11
   H2O + 1-phosphatidyl-1D-myo-inositol 4,5-bisphosphate (1-16:1, 2-16:1) → 1D-myo-inositol 1,4,5-trisphosphate + 6 H+ + diglyceride (1-16:1, 2-16:1)  (nucleus)
   Genes: PLC1 [YPL268W]
   Evidence: PMID 17382260
   Note: model.S(607,1765) curated (PR #222)

19. PI 4-P 5-kinase (1-18:0, 2-16:1), nucleus, EC 2.7.1.68
   ATP + H+ + 1-phosphatidyl-1D-myo-inositol 4-phosphate (1-18:0, 2-16:1) → ADP + 1-phosphatidyl-1D-myo-inositol 4,5-bisphosphate (1-18:0, 2-16:1)  (nucleus)
   Genes: MSS4 [YDR208W]
   Evidence: PMID 22345606
   Note: model.S(607,1546) curated (PR #222)

20. PI 4,5-P2 phospholipase C (1-18:0, 2-16:1), nucleus, EC 3.1.4.11
   H2O + 1-phosphatidyl-1D-myo-inositol 4,5-bisphosphate (1-18:0, 2-16:1) → 1D-myo-inositol 1,4,5-trisphosphate + 6 H+ + diglyceride (1-18:0, 2-16:1)  (nucleus)
   Genes: PLC1 [YPL268W]
   Evidence: PMID 17382260
   Note: model.S(607,1766) curated (PR #222)

21. PI 4-P 5-kinase (1-18:1, 2-16:1), nucleus, EC 2.7.1.68
   ATP + H+ + 1-phosphatidyl-1D-myo-inositol 4-phosphate (1-18:1, 2-16:1) → ADP + 1-phosphatidyl-1D-myo-inositol 4,5-bisphosphate (1-18:1, 2-16:1)  (nucleus)
   Genes: MSS4 [YDR208W]
   Evidence: PMID 22345606
   Note: model.S(607,1547) curated (PR #222)

22. PI 4,5-P2 phospholipase C (1-18:1, 2-16:1), nucleus, EC 3.1.4.11
   H2O + 1-phosphatidyl-1D-myo-inositol 4,5-bisphosphate (1-18:1, 2-16:1) → 1D-myo-inositol 1,4,5-trisphosphate + 6 H+ + diglyceride (1-18:1, 2-16:1)  (nucleus)
   Genes: PLC1 [YPL268W]
   Evidence: PMID 17382260
   Note: model.S(607,1767) curated (PR #222)

23. PI 4-P 5-kinase (1-16:0, 2-18:1), nucleus, EC 2.7.1.68
   ATP + H+ + 1-phosphatidyl-1D-myo-inositol 4-phosphate (1-16:0, 2-18:1) → ADP + 1-phosphatidyl-1D-myo-inositol 4,5-bisphosphate (1-16:0, 2-18:1)  (nucleus)
   Genes: MSS4 [YDR208W]
   Evidence: PMID 22345606
   Note: model.S(607,1548) curated (PR #222)

24. PI 4,5-P2 phospholipase C (1-16:0, 2-18:1), nucleus, EC 3.1.4.11
   H2O + 1-phosphatidyl-1D-myo-inositol 4,5-bisphosphate (1-16:0, 2-18:1) → 1D-myo-inositol 1,4,5-trisphosphate + 6 H+ + diglyceride (1-16:0, 2-18:1)  (nucleus)
   Genes: PLC1 [YPL268W]
   Evidence: PMID 17382260
   Note: model.S(607,1768) curated (PR #222)

25. PI 4-P 5-kinase (1-16:1, 2-18:1), nucleus, EC 2.7.1.68
   ATP + H+ + 1-phosphatidyl-1D-myo-inositol 4-phosphate (1-16:1, 2-18:1) → ADP + 1-phosphatidyl-1D-myo-inositol 4,5-bisphosphate (1-16:1, 2-18:1)  (nucleus)
   Genes: MSS4 [YDR208W]
   Evidence: PMID 22345606
   Note: model.S(607,1549) curated (PR #222)

26. PI 4,5-P2 phospholipase C (1-16:1, 2-18:1), nucleus, EC 3.1.4.11
   H2O + 1-phosphatidyl-1D-myo-inositol 4,5-bisphosphate (1-16:1, 2-18:1) → 1D-myo-inositol 1,4,5-trisphosphate + 6 H+ + diglyceride (1-16:1, 2-18:1)  (nucleus)
   Genes: PLC1 [YPL268W]
   Evidence: PMID 17382260
   Note: model.S(607,1769) curated (PR #222)

27. PI 4-P 5-kinase (1-18:0, 2-18:1), nucleus, EC 2.7.1.68
   ATP + H+ + 1-phosphatidyl-1D-myo-inositol 4-phosphate (1-18:0, 2-18:1) → ADP + 1-phosphatidyl-1D-myo-inositol 4,5-bisphosphate (1-18:0, 2-18:1)  (nucleus)
   Genes: MSS4 [YDR208W]
   Evidence: PMID 22345606
   Note: model.S(607,1550) curated (PR #222)

28. PI 4,5-P2 phospholipase C (1-18:0, 2-18:1), nucleus, EC 3.1.4.11
   H2O + 1-phosphatidyl-1D-myo-inositol 4,5-bisphosphate (1-18:0, 2-18:1) → 1D-myo-inositol 1,4,5-trisphosphate + 6 H+ + diglyceride (1-18:0, 2-18:1)  (nucleus)
   Genes: PLC1 [YPL268W]
   Evidence: PMID 17382260
   Note: model.S(607,1770) curated (PR #222)

29. PI 4-P 5-kinase (1-18:1, 2-18:1), nucleus, EC 2.7.1.68
   ATP + H+ + 1-phosphatidyl-1D-myo-inositol 4-phosphate (1-18:1, 2-18:1) → ADP + 1-phosphatidyl-1D-myo-inositol 4,5-bisphosphate (1-18:1, 2-18:1)  (nucleus)
   Genes: MSS4 [YDR208W]
   Evidence: PMID 22345606
   Note: model.S(607,1551) curated (PR #222)

30. PI 4,5-P2 phospholipase C (1-18:1, 2-18:1), nucleus, EC 3.1.4.11
   H2O + 1-phosphatidyl-1D-myo-inositol 4,5-bisphosphate (1-18:1, 2-18:1) → 1D-myo-inositol 1,4,5-trisphosphate + 6 H+ + diglyceride (1-18:1, 2-18:1)  (nucleus)
   Genes: PLC1 [YPL268W]
   Evidence: PMID 17382260
   Note: model.S(607,1771) curated (PR #222)

31. PI 4,5-P2 phospholipase C (1-16:0, 2-16:1), cytoplasm, EC 3.1.4.11
   H2O + 1-phosphatidyl-1D-myo-inositol 4,5-bisphosphate (1-16:0, 2-16:1) → 6 H+ + diglyceride (1-16:0, 2-16:1) + 1D-myo-inositol 1,4,5-trisphosphate  (cytoplasm)
   Genes: PLC1 [YPL268W]
   Evidence: PMID 17382260
   Note: model.S(601,1756) curated (PR #222)

32. PI 4,5-P2 phospholipase C (1-16:1, 2-16:1), cytoplasm, EC 3.1.4.11
   H2O + 1-phosphatidyl-1D-myo-inositol 4,5-bisphosphate (1-16:1, 2-16:1) → 6 H+ + 1D-myo-inositol 1,4,5-trisphosphate + diglyceride (1-16:1, 2-16:1)  (cytoplasm)
   Genes: PLC1 [YPL268W]
   Evidence: PMID 17382260
   Note: model.S(601,1757) curated (PR #222)

33. PI 4,5-P2 phospholipase C (1-18:0, 2-16:1), cytoplasm, EC 3.1.4.11
   H2O + 1-phosphatidyl-1D-myo-inositol 4,5-bisphosphate (1-18:0, 2-16:1) → 6 H+ + 1D-myo-inositol 1,4,5-trisphosphate + diglyceride (1-18:0, 2-16:1)  (cytoplasm)
   Genes: PLC1 [YPL268W]
   Evidence: PMID 17382260
   Note: model.S(601,1758) curated (PR #222)

34. PI 4,5-P2 phospholipase C (1-18:1, 2-16:1), cytoplasm, EC 3.1.4.11
   H2O + 1-phosphatidyl-1D-myo-inositol 4,5-bisphosphate (1-18:1, 2-16:1) → 6 H+ + 1D-myo-inositol 1,4,5-trisphosphate + diglyceride (1-18:1, 2-16:1)  (cytoplasm)
   Genes: PLC1 [YPL268W]
   Evidence: PMID 17382260
   Note: model.S(601,1759) curated (PR #222)

35. PI 4,5-P2 phospholipase C (1-16:0, 2-18:1), cytoplasm, EC 3.1.4.11
   H2O + 1-phosphatidyl-1D-myo-inositol 4,5-bisphosphate (1-16:0, 2-18:1) → 6 H+ + 1D-myo-inositol 1,4,5-trisphosphate + diglyceride (1-16:0, 2-18:1)  (cytoplasm)
   Genes: PLC1 [YPL268W]
   Evidence: PMID 17382260
   Note: model.S(601,1760) curated (PR #222)

36. PI 4,5-P2 phospholipase C (1-16:1, 2-18:1), cytoplasm, EC 3.1.4.11
   H2O + 1-phosphatidyl-1D-myo-inositol 4,5-bisphosphate (1-16:1, 2-18:1) → 6 H+ + 1D-myo-inositol 1,4,5-trisphosphate + diglyceride (1-16:1, 2-18:1)  (cytoplasm)
   Genes: PLC1 [YPL268W]
   Evidence: PMID 17382260
   Note: model.S(601,1761) curated (PR #222)

37. PI 4,5-P2 phospholipase C (1-18:0, 2-18:1), cytoplasm, EC 3.1.4.11
   H2O + 1-phosphatidyl-1D-myo-inositol 4,5-bisphosphate (1-18:0, 2-18:1) → 6 H+ + 1D-myo-inositol 1,4,5-trisphosphate + diglyceride (1-18:0, 2-18:1)  (cytoplasm)
   Genes: PLC1 [YPL268W]
   Evidence: PMID 17382260
   Note: model.S(601,1762) curated (PR #222)

38. PI 4,5-P2 phospholipase C (1-18:1, 2-18:1), cytoplasm, EC 3.1.4.11
   H2O + 1-phosphatidyl-1D-myo-inositol 4,5-bisphosphate (1-18:1, 2-18:1) → 6 H+ + 1D-myo-inositol 1,4,5-trisphosphate + diglyceride (1-18:1, 2-18:1)  (cytoplasm)
   Genes: PLC1 [YPL268W]
   Evidence: PMID 17382260
   Note: model.S(601,1763) curated (PR #222)

39. PI 3,5-P2 phosphatase (1-16:0, 2-16:1), cell envelope, EC 3.1.3.-, 3.1.3.36
   H2O + 1-phosphatidyl-1D-myo-inositol 3,5-bisphosphate (1-16:0, 2-16:1) → 2 H+ + 1-phosphatidyl-1D-myo-inositol 3-phosphate (1-16:0, 2-16:1) + phosphate  (cell envelope)
   Genes: INP52 [YNL106C] or INP53 [YOR109W]
   Evidence: PMID 22345606
   Note: model.S(600,1850) curated (PR #222)

40. PI 3-P phosphatase (1-16:0, 2-16:1), cell envelope, EC 3.1.3.-, 3.1.3.36
   H2O + 1-phosphatidyl-1D-myo-inositol 3-phosphate (1-16:0, 2-16:1) → 2 H+ + 1-phosphatidyl-1D-myo-inositol (1-16:0, 2-16:1) + phosphate  (cell envelope)
   Genes: INP52 [YNL106C] or INP53 [YOR109W]
   Evidence: PMID 22345606
   Note: model.S(600,1786) curated (PR #222)

41. PI 3,5-P2 phosphatase (1-16:1, 2-16:1), cell envelope, EC 3.1.3.-, 3.1.3.36
   H2O + 1-phosphatidyl-1D-myo-inositol 3,5-bisphosphate (1-16:1, 2-16:1) → 2 H+ + phosphate + 1-phosphatidyl-1D-myo-inositol 3-phosphate (1-16:1, 2-16:1)  (cell envelope)
   Genes: INP52 [YNL106C] or INP53 [YOR109W]
   Evidence: PMID 22345606
   Note: model.S(600,1851) curated (PR #222)

42. PI 3-P phosphatase (1-16:1, 2-16:1), cell envelope, EC 3.1.3.-, 3.1.3.36
   H2O + 1-phosphatidyl-1D-myo-inositol 3-phosphate (1-16:1, 2-16:1) → 2 H+ + 1-phosphatidyl-1D-myo-inositol (1-16:1, 2-16:1) + phosphate  (cell envelope)
   Genes: INP52 [YNL106C] or INP53 [YOR109W]
   Evidence: PMID 22345606
   Note: model.S(600,1787) curated (PR #222)

43. PI 3,5-P2 phosphatase (1-18:0, 2-16:1), cell envelope, EC 3.1.3.-, 3.1.3.36
   H2O + 1-phosphatidyl-1D-myo-inositol 3,5-bisphosphate (1-18:0, 2-16:1) → 2 H+ + phosphate + 1-phosphatidyl-1D-myo-inositol 3-phosphate (1-18:0, 2-16:1)  (cell envelope)
   Genes: INP52 [YNL106C] or INP53 [YOR109W]
   Evidence: PMID 22345606
   Note: model.S(600,1852) curated (PR #222)

44. PI 3-P phosphatase (1-18:0, 2-16:1), cell envelope, EC 3.1.3.-, 3.1.3.36
   H2O + 1-phosphatidyl-1D-myo-inositol 3-phosphate (1-18:0, 2-16:1) → 2 H+ + 1-phosphatidyl-1D-myo-inositol (1-18:0, 2-16:1) + phosphate  (cell envelope)
   Genes: INP52 [YNL106C] or INP53 [YOR109W]
   Evidence: PMID 22345606
   Note: model.S(600,1788) curated (PR #222)

45. PI 3,5-P2 phosphatase (1-18:1, 2-16:1), cell envelope, EC 3.1.3.-, 3.1.3.36
   H2O + 1-phosphatidyl-1D-myo-inositol 3,5-bisphosphate (1-18:1, 2-16:1) → 2 H+ + phosphate + 1-phosphatidyl-1D-myo-inositol 3-phosphate (1-18:1, 2-16:1)  (cell envelope)
   Genes: INP52 [YNL106C] or INP53 [YOR109W]
   Evidence: PMID 22345606
   Note: model.S(600,1853) curated (PR #222)

46. PI 3-P phosphatase (1-18:1, 2-16:1), cell envelope, EC 3.1.3.-, 3.1.3.36
   H2O + 1-phosphatidyl-1D-myo-inositol 3-phosphate (1-18:1, 2-16:1) → 2 H+ + 1-phosphatidyl-1D-myo-inositol (1-18:1, 2-16:1) + phosphate  (cell envelope)
   Genes: INP52 [YNL106C] or INP53 [YOR109W]
   Evidence: PMID 22345606
   Note: model.S(600,1789) curated (PR #222)

47. PI 3,5-P2 phosphatase (1-16:0, 2-18:1), cell envelope, EC 3.1.3.-, 3.1.3.36
   H2O + 1-phosphatidyl-1D-myo-inositol 3,5-bisphosphate (1-16:0, 2-18:1) → 2 H+ + phosphate + 1-phosphatidyl-1D-myo-inositol 3-phosphate (1-16:0, 2-18:1)  (cell envelope)
   Genes: INP52 [YNL106C] or INP53 [YOR109W]
   Evidence: PMID 22345606
   Note: model.S(600,1854) curated (PR #222)

48. PI 3-P phosphatase (1-16:0, 2-18:1), cell envelope, EC 3.1.3.-, 3.1.3.36
   H2O + 1-phosphatidyl-1D-myo-inositol 3-phosphate (1-16:0, 2-18:1) → 2 H+ + 1-phosphatidyl-1D-myo-inositol (1-16:0, 2-18:1) + phosphate  (cell envelope)
   Genes: INP52 [YNL106C] or INP53 [YOR109W]
   Evidence: PMID 22345606
   Note: model.S(600,1790) curated (PR #222)

49. PI 3,5-P2 phosphatase (1-16:1, 2-18:1), cell envelope, EC 3.1.3.-, 3.1.3.36
   H2O + 1-phosphatidyl-1D-myo-inositol 3,5-bisphosphate (1-16:1, 2-18:1) → 2 H+ + phosphate + 1-phosphatidyl-1D-myo-inositol 3-phosphate (1-16:1, 2-18:1)  (cell envelope)
   Genes: INP52 [YNL106C] or INP53 [YOR109W]
   Evidence: PMID 22345606
   Note: model.S(600,1855) curated (PR #222)

50. PI 3-P phosphatase (1-16:1, 2-18:1), cell envelope, EC 3.1.3.-, 3.1.3.36
   H2O + 1-phosphatidyl-1D-myo-inositol 3-phosphate (1-16:1, 2-18:1) → 2 H+ + 1-phosphatidyl-1D-myo-inositol (1-16:1, 2-18:1) + phosphate  (cell envelope)
   Genes: INP52 [YNL106C] or INP53 [YOR109W]
   Evidence: PMID 22345606
   Note: model.S(600,1791) curated (PR #222)

51. PI 3,5-P2 phosphatase (1-18:0, 2-18:1), cell envelope, EC 3.1.3.-, 3.1.3.36
   H2O + 1-phosphatidyl-1D-myo-inositol 3,5-bisphosphate (1-18:0, 2-18:1) → 2 H+ + phosphate + 1-phosphatidyl-1D-myo-inositol 3-phosphate (1-18:0, 2-18:1)  (cell envelope)
   Genes: INP52 [YNL106C] or INP53 [YOR109W]
   Evidence: PMID 22345606
   Note: model.S(600,1856) curated (PR #222)

52. PI 3-P phosphatase (1-18:0, 2-18:1), cell envelope, EC 3.1.3.-, 3.1.3.36
   H2O + 1-phosphatidyl-1D-myo-inositol 3-phosphate (1-18:0, 2-18:1) → 2 H+ + 1-phosphatidyl-1D-myo-inositol (1-18:0, 2-18:1) + phosphate  (cell envelope)
   Genes: INP52 [YNL106C] or INP53 [YOR109W]
   Evidence: PMID 22345606
   Note: model.S(600,1792) curated (PR #222)

53. PI 3,5-P2 phosphatase (1-18:1, 2-18:1), cell envelope, EC 3.1.3.-, 3.1.3.36
   H2O + 1-phosphatidyl-1D-myo-inositol 3,5-bisphosphate (1-18:1, 2-18:1) → 2 H+ + phosphate + 1-phosphatidyl-1D-myo-inositol 3-phosphate (1-18:1, 2-18:1)  (cell envelope)
   Genes: INP52 [YNL106C] or INP53 [YOR109W]
   Evidence: PMID 22345606
   Note: model.S(600,1857) curated (PR #222)

54. PI 3-P phosphatase (1-18:1, 2-18:1), cell envelope, EC 3.1.3.-, 3.1.3.36
   H2O + 1-phosphatidyl-1D-myo-inositol 3-phosphate (1-18:1, 2-18:1) → 2 H+ + 1-phosphatidyl-1D-myo-inositol (1-18:1, 2-18:1) + phosphate  (cell envelope)
   Genes: INP52 [YNL106C] or INP53 [YOR109W]
   Evidence: PMID 22345606
   Note: model.S(600,1793) curated (PR #222)

55. PI 3,5-P2 phosphatase (1-16:0, 2-16:1), cytoplasm, EC 3.1.3.-, 3.1.3.36
   H2O + 1-phosphatidyl-1D-myo-inositol 3,5-bisphosphate (1-16:0, 2-16:1) → 2 H+ + phosphate + 1-phosphatidyl-1D-myo-inositol 3-phosphate (1-16:0, 2-16:1)  (cytoplasm)
   Genes: INP52 [YNL106C] or INP53 [YOR109W]
   Evidence: PMID 22345606
   Note: model.S(601,1858) curated (PR #222)

56. PI 3-P phosphatase (1-16:0, 2-16:1), cytoplasm, EC 3.1.3.-, 3.1.3.36, 3.1.3.64
   H2O + 1-phosphatidyl-1D-myo-inositol 3-phosphate (1-16:0, 2-16:1) → 2 H+ + phosphate + 1-phosphatidyl-1D-myo-inositol (1-16:0, 2-16:1)  (cytoplasm)
   Genes: YMR1 [YJR110W] or INP52 [YNL106C] or INP53 [YOR109W]
   Evidence: PMID 22345606
   Note: model.S(601,1794) curated (PR #222)

57. PI 3,5-P2 phosphatase (1-16:1, 2-16:1), cytoplasm, EC 3.1.3.-, 3.1.3.36
   H2O + 1-phosphatidyl-1D-myo-inositol 3,5-bisphosphate (1-16:1, 2-16:1) → 2 H+ + phosphate + 1-phosphatidyl-1D-myo-inositol 3-phosphate (1-16:1, 2-16:1)  (cytoplasm)
   Genes: INP52 [YNL106C] or INP53 [YOR109W]
   Evidence: PMID 22345606
   Note: model.S(601,1859) curated (PR #222)

58. PI 3-P phosphatase (1-16:1, 2-16:1), cytoplasm, EC 3.1.3.-, 3.1.3.36, 3.1.3.64
   H2O + 1-phosphatidyl-1D-myo-inositol 3-phosphate (1-16:1, 2-16:1) → 2 H+ + phosphate + 1-phosphatidyl-1D-myo-inositol (1-16:1, 2-16:1)  (cytoplasm)
   Genes: YMR1 [YJR110W] or INP52 [YNL106C] or INP53 [YOR109W]
   Evidence: PMID 22345606
   Note: model.S(601,1795) curated (PR #222)

59. PI 3,5-P2 phosphatase (1-18:0, 2-16:1), cytoplasm, EC 3.1.3.-, 3.1.3.36
   H2O + 1-phosphatidyl-1D-myo-inositol 3,5-bisphosphate (1-18:0, 2-16:1) → 2 H+ + phosphate + 1-phosphatidyl-1D-myo-inositol 3-phosphate (1-18:0, 2-16:1)  (cytoplasm)
   Genes: INP52 [YNL106C] or INP53 [YOR109W]
   Evidence: PMID 22345606
   Note: model.S(601,1860) curated (PR #222)

60. PI 3-P phosphatase (1-18:0, 2-16:1), cytoplasm, EC 3.1.3.-, 3.1.3.36, 3.1.3.64
   H2O + 1-phosphatidyl-1D-myo-inositol 3-phosphate (1-18:0, 2-16:1) → 2 H+ + phosphate + 1-phosphatidyl-1D-myo-inositol (1-18:0, 2-16:1)  (cytoplasm)
   Genes: YMR1 [YJR110W] or INP52 [YNL106C] or INP53 [YOR109W]
   Evidence: PMID 22345606
   Note: model.S(601,1796) curated (PR #222)

61. PI 3,5-P2 phosphatase (1-18:1, 2-16:1), cytoplasm, EC 3.1.3.-, 3.1.3.36
   H2O + 1-phosphatidyl-1D-myo-inositol 3,5-bisphosphate (1-18:1, 2-16:1) → 2 H+ + phosphate + 1-phosphatidyl-1D-myo-inositol 3-phosphate (1-18:1, 2-16:1)  (cytoplasm)
   Genes: INP52 [YNL106C] or INP53 [YOR109W]
   Evidence: PMID 22345606
   Note: model.S(601,1861) curated (PR #222)

62. PI 3-P phosphatase (1-18:1, 2-16:1), cytoplasm, EC 3.1.3.-, 3.1.3.36, 3.1.3.64
   H2O + 1-phosphatidyl-1D-myo-inositol 3-phosphate (1-18:1, 2-16:1) → 2 H+ + phosphate + 1-phosphatidyl-1D-myo-inositol (1-18:1, 2-16:1)  (cytoplasm)
   Genes: YMR1 [YJR110W] or INP52 [YNL106C] or INP53 [YOR109W]
   Evidence: PMID 22345606
   Note: model.S(601,1797) curated (PR #222)

63. PI 3,5-P2 phosphatase (1-16:0, 2-18:1), cytoplasm, EC 3.1.3.-, 3.1.3.36
   H2O + 1-phosphatidyl-1D-myo-inositol 3,5-bisphosphate (1-16:0, 2-18:1) → 2 H+ + phosphate + 1-phosphatidyl-1D-myo-inositol 3-phosphate (1-16:0, 2-18:1)  (cytoplasm)
   Genes: INP52 [YNL106C] or INP53 [YOR109W]
   Evidence: PMID 22345606
   Note: model.S(601,1862) curated (PR #222)

64. PI 3-P phosphatase (1-16:0, 2-18:1), cytoplasm, EC 3.1.3.-, 3.1.3.36, 3.1.3.64
   H2O + 1-phosphatidyl-1D-myo-inositol 3-phosphate (1-16:0, 2-18:1) → 2 H+ + phosphate + 1-phosphatidyl-1D-myo-inositol (1-16:0, 2-18:1)  (cytoplasm)
   Genes: YMR1 [YJR110W] or INP52 [YNL106C] or INP53 [YOR109W]
   Evidence: PMID 22345606
   Note: model.S(601,1798) curated (PR #222)

65. PI 3,5-P2 phosphatase (1-16:1, 2-18:1), cytoplasm, EC 3.1.3.-, 3.1.3.36
   H2O + 1-phosphatidyl-1D-myo-inositol 3,5-bisphosphate (1-16:1, 2-18:1) → 2 H+ + phosphate + 1-phosphatidyl-1D-myo-inositol 3-phosphate (1-16:1, 2-18:1)  (cytoplasm)
   Genes: INP52 [YNL106C] or INP53 [YOR109W]
   Evidence: PMID 22345606
   Note: model.S(601,1863) curated (PR #222)

66. PI 3-P phosphatase (1-16:1, 2-18:1), cytoplasm, EC 3.1.3.-, 3.1.3.36, 3.1.3.64
   H2O + 1-phosphatidyl-1D-myo-inositol 3-phosphate (1-16:1, 2-18:1) → 2 H+ + phosphate + 1-phosphatidyl-1D-myo-inositol (1-16:1, 2-18:1)  (cytoplasm)
   Genes: YMR1 [YJR110W] or INP52 [YNL106C] or INP53 [YOR109W]
   Evidence: PMID 22345606
   Note: model.S(601,1799) curated (PR #222)

67. PI 3,5-P2 phosphatase (1-18:0, 2-18:1), cytoplasm, EC 3.1.3.-, 3.1.3.36
   H2O + 1-phosphatidyl-1D-myo-inositol 3,5-bisphosphate (1-18:0, 2-18:1) → 2 H+ + phosphate + 1-phosphatidyl-1D-myo-inositol 3-phosphate (1-18:0, 2-18:1)  (cytoplasm)
   Genes: INP52 [YNL106C] or INP53 [YOR109W]
   Evidence: PMID 22345606
   Note: model.S(601,1864) curated (PR #222)

68. PI 3-P phosphatase (1-18:0, 2-18:1), cytoplasm, EC 3.1.3.-, 3.1.3.36, 3.1.3.64
   H2O + 1-phosphatidyl-1D-myo-inositol 3-phosphate (1-18:0, 2-18:1) → 2 H+ + phosphate + 1-phosphatidyl-1D-myo-inositol (1-18:0, 2-18:1)  (cytoplasm)
   Genes: YMR1 [YJR110W] or INP52 [YNL106C] or INP53 [YOR109W]
   Evidence: PMID 22345606
   Note: model.S(601,1800) curated (PR #222)

69. PI 3,5-P2 phosphatase (1-18:1, 2-18:1), cytoplasm, EC 3.1.3.-, 3.1.3.36
   H2O + 1-phosphatidyl-1D-myo-inositol 3,5-bisphosphate (1-18:1, 2-18:1) → 2 H+ + phosphate + 1-phosphatidyl-1D-myo-inositol 3-phosphate (1-18:1, 2-18:1)  (cytoplasm)
   Genes: INP52 [YNL106C] or INP53 [YOR109W]
   Evidence: PMID 22345606
   Note: model.S(601,1865) curated (PR #222)

70. PI 3-P phosphatase (1-18:1, 2-18:1), cytoplasm, EC 3.1.3.-, 3.1.3.36, 3.1.3.64
   H2O + 1-phosphatidyl-1D-myo-inositol 3-phosphate (1-18:1, 2-18:1) → 2 H+ + phosphate + 1-phosphatidyl-1D-myo-inositol (1-18:1, 2-18:1)  (cytoplasm)
   Genes: YMR1 [YJR110W] or INP52 [YNL106C] or INP53 [YOR109W]
   Evidence: PMID 22345606
   Note: model.S(601,1801) curated (PR #222)

71. PI 4,5-P2 phosphatase (1-16:0, 2-16:1), cytoplasm, EC 3.1.3.-, 3.1.3.36
   H2O + 1-phosphatidyl-1D-myo-inositol 4,5-bisphosphate (1-16:0, 2-16:1) → 2 H+ + phosphate + 1-phosphatidyl-1D-myo-inositol 4-phosphate (1-16:0, 2-16:1)  (cytoplasm)
   Genes: INP51 [YIL002C] or INP52 [YNL106C] or INP53 [YOR109W]
   Evidence: PMID 22345606
   Note: model.S(601,1874) curated (PR #222)

72. PI 4-P phosphatase (1-16:0, 2-16:1), cytoplasm, EC 3.1.3.-, 3.1.3.36
   H2O + 1-phosphatidyl-1D-myo-inositol 4-phosphate (1-16:0, 2-16:1) → 2 H+ + phosphate + 1-phosphatidyl-1D-myo-inositol (1-16:0, 2-16:1)  (cytoplasm)
   Genes: INP52 [YNL106C] or INP53 [YOR109W]
   Evidence: PMID 22345606
   Note: model.S(601,1826) curated (PR #222)

73. PI 4,5-P2 phosphatase (1-16:1, 2-16:1), cytoplasm, EC 3.1.3.-, 3.1.3.36
   H2O + 1-phosphatidyl-1D-myo-inositol 4,5-bisphosphate (1-16:1, 2-16:1) → 2 H+ + phosphate + 1-phosphatidyl-1D-myo-inositol 4-phosphate (1-16:1, 2-16:1)  (cytoplasm)
   Genes: INP51 [YIL002C] or INP52 [YNL106C] or INP53 [YOR109W]
   Evidence: PMID 22345606
   Note: model.S(601,1875) curated (PR #222)

74. PI 4-P phosphatase (1-16:1, 2-16:1), cytoplasm, EC 3.1.3.-, 3.1.3.36
   H2O + 1-phosphatidyl-1D-myo-inositol 4-phosphate (1-16:1, 2-16:1) → 2 H+ + phosphate + 1-phosphatidyl-1D-myo-inositol (1-16:1, 2-16:1)  (cytoplasm)
   Genes: INP52 [YNL106C] or INP53 [YOR109W]
   Evidence: PMID 22345606
   Note: model.S(601,1827) curated (PR #222)

75. PI 4,5-P2 phosphatase (1-18:0, 2-16:1), cytoplasm, EC 3.1.3.-, 3.1.3.36
   H2O + 1-phosphatidyl-1D-myo-inositol 4,5-bisphosphate (1-18:0, 2-16:1) → 2 H+ + phosphate + 1-phosphatidyl-1D-myo-inositol 4-phosphate (1-18:0, 2-16:1)  (cytoplasm)
   Genes: INP51 [YIL002C] or INP52 [YNL106C] or INP53 [YOR109W]
   Evidence: PMID 22345606
   Note: model.S(601,1876) curated (PR #222)

76. PI 4-P phosphatase (1-18:0, 2-16:1), cytoplasm, EC 3.1.3.-, 3.1.3.36
   H2O + 1-phosphatidyl-1D-myo-inositol 4-phosphate (1-18:0, 2-16:1) → 2 H+ + phosphate + 1-phosphatidyl-1D-myo-inositol (1-18:0, 2-16:1)  (cytoplasm)
   Genes: INP52 [YNL106C] or INP53 [YOR109W]
   Evidence: PMID 22345606
   Note: model.S(601,1828) curated (PR #222)

77. PI 4,5-P2 phosphatase (1-18:1, 2-16:1), cytoplasm, EC 3.1.3.-, 3.1.3.36
   H2O + 1-phosphatidyl-1D-myo-inositol 4,5-bisphosphate (1-18:1, 2-16:1) → 2 H+ + phosphate + 1-phosphatidyl-1D-myo-inositol 4-phosphate (1-18:1, 2-16:1)  (cytoplasm)
   Genes: INP51 [YIL002C] or INP52 [YNL106C] or INP53 [YOR109W]
   Evidence: PMID 22345606
   Note: model.S(601,1877) curated (PR #222)

78. PI 4-P phosphatase (1-18:1, 2-16:1), cytoplasm, EC 3.1.3.-, 3.1.3.36
   H2O + 1-phosphatidyl-1D-myo-inositol 4-phosphate (1-18:1, 2-16:1) → 2 H+ + phosphate + 1-phosphatidyl-1D-myo-inositol (1-18:1, 2-16:1)  (cytoplasm)
   Genes: INP52 [YNL106C] or INP53 [YOR109W]
   Evidence: PMID 22345606
   Note: model.S(601,1829) curated (PR #222)

79. PI 4,5-P2 phosphatase (1-16:0, 2-18:1), cytoplasm, EC 3.1.3.-, 3.1.3.36
   H2O + 1-phosphatidyl-1D-myo-inositol 4,5-bisphosphate (1-16:0, 2-18:1) → 2 H+ + phosphate + 1-phosphatidyl-1D-myo-inositol 4-phosphate (1-16:0, 2-18:1)  (cytoplasm)
   Genes: INP51 [YIL002C] or INP52 [YNL106C] or INP53 [YOR109W]
   Evidence: PMID 22345606
   Note: model.S(601,1878) curated (PR #222)

80. PI 4-P phosphatase (1-16:0, 2-18:1), cytoplasm, EC 3.1.3.-, 3.1.3.36
   H2O + 1-phosphatidyl-1D-myo-inositol 4-phosphate (1-16:0, 2-18:1) → 2 H+ + phosphate + 1-phosphatidyl-1D-myo-inositol (1-16:0, 2-18:1)  (cytoplasm)
   Genes: INP52 [YNL106C] or INP53 [YOR109W]
   Evidence: PMID 22345606
   Note: model.S(601,1830) curated (PR #222)

81. PI 4,5-P2 phosphatase (1-16:1, 2-18:1), cytoplasm, EC 3.1.3.-, 3.1.3.36
   H2O + 1-phosphatidyl-1D-myo-inositol 4,5-bisphosphate (1-16:1, 2-18:1) → 2 H+ + phosphate + 1-phosphatidyl-1D-myo-inositol 4-phosphate (1-16:1, 2-18:1)  (cytoplasm)
   Genes: INP51 [YIL002C] or INP52 [YNL106C] or INP53 [YOR109W]
   Evidence: PMID 22345606
   Note: model.S(601,1879) curated (PR #222)

82. PI 4-P phosphatase (1-16:1, 2-18:1), cytoplasm, EC 3.1.3.-, 3.1.3.36
   H2O + 1-phosphatidyl-1D-myo-inositol 4-phosphate (1-16:1, 2-18:1) → 2 H+ + phosphate + 1-phosphatidyl-1D-myo-inositol (1-16:1, 2-18:1)  (cytoplasm)
   Genes: INP52 [YNL106C] or INP53 [YOR109W]
   Evidence: PMID 22345606
   Note: model.S(601,1831) curated (PR #222)

83. PI 4,5-P2 phosphatase (1-18:0, 2-18:1), cytoplasm, EC 3.1.3.-, 3.1.3.36
   H2O + 1-phosphatidyl-1D-myo-inositol 4,5-bisphosphate (1-18:0, 2-18:1) → 2 H+ + phosphate + 1-phosphatidyl-1D-myo-inositol 4-phosphate (1-18:0, 2-18:1)  (cytoplasm)
   Genes: INP51 [YIL002C] or INP52 [YNL106C] or INP53 [YOR109W]
   Evidence: PMID 22345606
   Note: model.S(601,1880) curated (PR #222)

84. PI 4-P phosphatase (1-18:0, 2-18:1), cytoplasm, EC 3.1.3.-, 3.1.3.36
   H2O + 1-phosphatidyl-1D-myo-inositol 4-phosphate (1-18:0, 2-18:1) → 2 H+ + phosphate + 1-phosphatidyl-1D-myo-inositol (1-18:0, 2-18:1)  (cytoplasm)
   Genes: INP52 [YNL106C] or INP53 [YOR109W]
   Evidence: PMID 22345606
   Note: model.S(601,1832) curated (PR #222)

85. PI 4,5-P2 phosphatase (1-18:1, 2-18:1), cytoplasm, EC 3.1.3.-, 3.1.3.36
   H2O + 1-phosphatidyl-1D-myo-inositol 4,5-bisphosphate (1-18:1, 2-18:1) → 2 H+ + phosphate + 1-phosphatidyl-1D-myo-inositol 4-phosphate (1-18:1, 2-18:1)  (cytoplasm)
   Genes: INP51 [YIL002C] or INP52 [YNL106C] or INP53 [YOR109W]
   Evidence: PMID 22345606
   Note: model.S(601,1881) curated (PR #222)

86. PI 4-P phosphatase (1-18:1, 2-18:1), cytoplasm, EC 3.1.3.-, 3.1.3.36
   H2O + 1-phosphatidyl-1D-myo-inositol 4-phosphate (1-18:1, 2-18:1) → 2 H+ + phosphate + 1-phosphatidyl-1D-myo-inositol (1-18:1, 2-18:1)  (cytoplasm)
   Genes: INP52 [YNL106C] or INP53 [YOR109W]
   Evidence: PMID 22345606
   Note: model.S(601,1833) curated (PR #222)

87. PI 4-P 5-kinase (1-16:0, 2-16:1), cell envelope, EC 2.7.1.68
   H+ + ATP + 1-phosphatidyl-1D-myo-inositol 4-phosphate (1-16:0, 2-16:1) → ADP + 1-phosphatidyl-1D-myo-inositol 4,5-bisphosphate (1-16:0, 2-16:1)  (cell envelope)
   Genes: MSS4 [YDR208W]
   Evidence: PMID 22345606
   Note: model.S(600,1552) curated (PR #222)

88. PI 4,5-P2 phosphatase (1-16:0, 2-16:1), cell envelope, EC 3.1.3.-, 3.1.3.36
   1-phosphatidyl-1D-myo-inositol 4,5-bisphosphate (1-16:0, 2-16:1) + H2O → 2 H+ + 1-phosphatidyl-1D-myo-inositol 4-phosphate (1-16:0, 2-16:1) + phosphate  (cell envelope)
   Genes: INP51 [YIL002C] or INP52 [YNL106C] or INP53 [YOR109W]
   Evidence: PMID 22345606
   Note: model.S(600,1866) curated (PR #222)

89. PI 4-P phosphatase (1-16:0, 2-16:1), cell envelope, EC 3.1.3.-, 3.1.3.36
   1-phosphatidyl-1D-myo-inositol 4-phosphate (1-16:0, 2-16:1) + H2O → 2 H+ + 1-phosphatidyl-1D-myo-inositol (1-16:0, 2-16:1) + phosphate  (cell envelope)
   Genes: INP52 [YNL106C] or INP53 [YOR109W]
   Evidence: PMID 22345606
   Note: model.S(600,1818) curated (PR #222)

90. PI 4-P 5-kinase (1-16:1, 2-16:1), cell envelope, EC 2.7.1.68
   H+ + ATP + 1-phosphatidyl-1D-myo-inositol 4-phosphate (1-16:1, 2-16:1) → ADP + 1-phosphatidyl-1D-myo-inositol 4,5-bisphosphate (1-16:1, 2-16:1)  (cell envelope)
   Genes: MSS4 [YDR208W]
   Evidence: PMID 22345606
   Note: model.S(600,1553) curated (PR #222)

91. PI 4,5-P2 phosphatase (1-16:1, 2-16:1), cell envelope, EC 3.1.3.-, 3.1.3.36
   1-phosphatidyl-1D-myo-inositol 4,5-bisphosphate (1-16:1, 2-16:1) + H2O → 2 H+ + 1-phosphatidyl-1D-myo-inositol 4-phosphate (1-16:1, 2-16:1) + phosphate  (cell envelope)
   Genes: INP51 [YIL002C] or INP52 [YNL106C] or INP53 [YOR109W]
   Evidence: PMID 22345606
   Note: model.S(600,1867) curated (PR #222)

92. PI 4-P phosphatase (1-16:1, 2-16:1), cell envelope, EC 3.1.3.-, 3.1.3.36
   1-phosphatidyl-1D-myo-inositol 4-phosphate (1-16:1, 2-16:1) + H2O → 2 H+ + 1-phosphatidyl-1D-myo-inositol (1-16:1, 2-16:1) + phosphate  (cell envelope)
   Genes: INP52 [YNL106C] or INP53 [YOR109W]
   Evidence: PMID 22345606
   Note: model.S(600,1819) curated (PR #222)

93. PI 4-P 5-kinase (1-18:0, 2-16:1), cell envelope, EC 2.7.1.68
   H+ + ATP + 1-phosphatidyl-1D-myo-inositol 4-phosphate (1-18:0, 2-16:1) → ADP + 1-phosphatidyl-1D-myo-inositol 4,5-bisphosphate (1-18:0, 2-16:1)  (cell envelope)
   Genes: MSS4 [YDR208W]
   Evidence: PMID 22345606
   Note: model.S(600,1554) curated (PR #222)

94. PI 4,5-P2 phosphatase (1-18:0, 2-16:1), cell envelope, EC 3.1.3.-, 3.1.3.36
   1-phosphatidyl-1D-myo-inositol 4,5-bisphosphate (1-18:0, 2-16:1) + H2O → 2 H+ + 1-phosphatidyl-1D-myo-inositol 4-phosphate (1-18:0, 2-16:1) + phosphate  (cell envelope)
   Genes: INP51 [YIL002C] or INP52 [YNL106C] or INP53 [YOR109W]
   Evidence: PMID 22345606
   Note: model.S(600,1868) curated (PR #222)

95. PI 4-P phosphatase (1-18:0, 2-16:1), cell envelope, EC 3.1.3.-, 3.1.3.36
   1-phosphatidyl-1D-myo-inositol 4-phosphate (1-18:0, 2-16:1) + H2O → 2 H+ + 1-phosphatidyl-1D-myo-inositol (1-18:0, 2-16:1) + phosphate  (cell envelope)
   Genes: INP52 [YNL106C] or INP53 [YOR109W]
   Evidence: PMID 22345606
   Note: model.S(600,1820) curated (PR #222)

96. PI 4-P 5-kinase (1-18:1, 2-16:1), cell envelope, EC 2.7.1.68
   H+ + ATP + 1-phosphatidyl-1D-myo-inositol 4-phosphate (1-18:1, 2-16:1) → ADP + 1-phosphatidyl-1D-myo-inositol 4,5-bisphosphate (1-18:1, 2-16:1)  (cell envelope)
   Genes: MSS4 [YDR208W]
   Evidence: PMID 22345606
   Note: model.S(600,1555) curated (PR #222)

97. PI 4,5-P2 phosphatase (1-18:1, 2-16:1), cell envelope, EC 3.1.3.-, 3.1.3.36
   1-phosphatidyl-1D-myo-inositol 4,5-bisphosphate (1-18:1, 2-16:1) + H2O → 2 H+ + 1-phosphatidyl-1D-myo-inositol 4-phosphate (1-18:1, 2-16:1) + phosphate  (cell envelope)
   Genes: INP51 [YIL002C] or INP52 [YNL106C] or INP53 [YOR109W]
   Evidence: PMID 22345606
   Note: model.S(600,1869) curated (PR #222)

98. PI 4-P phosphatase (1-18:1, 2-16:1), cell envelope, EC 3.1.3.-, 3.1.3.36
   1-phosphatidyl-1D-myo-inositol 4-phosphate (1-18:1, 2-16:1) + H2O → 2 H+ + 1-phosphatidyl-1D-myo-inositol (1-18:1, 2-16:1) + phosphate  (cell envelope)
   Genes: INP52 [YNL106C] or INP53 [YOR109W]
   Evidence: PMID 22345606
   Note: model.S(600,1821) curated (PR #222)

99. PI 4-P 5-kinase (1-16:0, 2-18:1), cell envelope, EC 2.7.1.68
   H+ + ATP + 1-phosphatidyl-1D-myo-inositol 4-phosphate (1-16:0, 2-18:1) → ADP + 1-phosphatidyl-1D-myo-inositol 4,5-bisphosphate (1-16:0, 2-18:1)  (cell envelope)
   Genes: MSS4 [YDR208W]
   Evidence: PMID 22345606
   Note: model.S(600,1556) curated (PR #222)

100. PI 4,5-P2 phosphatase (1-16:0, 2-18:1), cell envelope, EC 3.1.3.-, 3.1.3.36
   1-phosphatidyl-1D-myo-inositol 4,5-bisphosphate (1-16:0, 2-18:1) + H2O → 2 H+ + 1-phosphatidyl-1D-myo-inositol 4-phosphate (1-16:0, 2-18:1) + phosphate  (cell envelope)
   Genes: INP51 [YIL002C] or INP52 [YNL106C] or INP53 [YOR109W]
   Evidence: PMID 22345606
   Note: model.S(600,1870) curated (PR #222)

101. PI 4-P phosphatase (1-16:0, 2-18:1), cell envelope, EC 3.1.3.-, 3.1.3.36
   1-phosphatidyl-1D-myo-inositol 4-phosphate (1-16:0, 2-18:1) + H2O → 2 H+ + 1-phosphatidyl-1D-myo-inositol (1-16:0, 2-18:1) + phosphate  (cell envelope)
   Genes: INP52 [YNL106C] or INP53 [YOR109W]
   Evidence: PMID 22345606
   Note: model.S(600,1822) curated (PR #222)

102. PI 4-P 5-kinase (1-16:1, 2-18:1), cell envelope, EC 2.7.1.68
   H+ + ATP + 1-phosphatidyl-1D-myo-inositol 4-phosphate (1-16:1, 2-18:1) → ADP + 1-phosphatidyl-1D-myo-inositol 4,5-bisphosphate (1-16:1, 2-18:1)  (cell envelope)
   Genes: MSS4 [YDR208W]
   Evidence: PMID 22345606
   Note: model.S(600,1557) curated (PR #222)

103. PI 4,5-P2 phosphatase (1-16:1, 2-18:1), cell envelope, EC 3.1.3.-, 3.1.3.36
   1-phosphatidyl-1D-myo-inositol 4,5-bisphosphate (1-16:1, 2-18:1) + H2O → 2 H+ + 1-phosphatidyl-1D-myo-inositol 4-phosphate (1-16:1, 2-18:1) + phosphate  (cell envelope)
   Genes: INP51 [YIL002C] or INP52 [YNL106C] or INP53 [YOR109W]
   Evidence: PMID 22345606
   Note: model.S(600,1871) curated (PR #222)

104. PI 4-P phosphatase (1-16:1, 2-18:1), cell envelope, EC 3.1.3.-, 3.1.3.36
   1-phosphatidyl-1D-myo-inositol 4-phosphate (1-16:1, 2-18:1) + H2O → 2 H+ + 1-phosphatidyl-1D-myo-inositol (1-16:1, 2-18:1) + phosphate  (cell envelope)
   Genes: INP52 [YNL106C] or INP53 [YOR109W]
   Evidence: PMID 22345606
   Note: model.S(600,1823) curated (PR #222)

105. PI 4-P 5-kinase (1-18:0, 2-18:1), cell envelope, EC 2.7.1.68
   H+ + ATP + 1-phosphatidyl-1D-myo-inositol 4-phosphate (1-18:0, 2-18:1) → ADP + 1-phosphatidyl-1D-myo-inositol 4,5-bisphosphate (1-18:0, 2-18:1)  (cell envelope)
   Genes: MSS4 [YDR208W]
   Evidence: PMID 22345606
   Note: model.S(600,1558) curated (PR #222)

106. PI 4,5-P2 phosphatase (1-18:0, 2-18:1), cell envelope, EC 3.1.3.-, 3.1.3.36
   1-phosphatidyl-1D-myo-inositol 4,5-bisphosphate (1-18:0, 2-18:1) + H2O → 2 H+ + 1-phosphatidyl-1D-myo-inositol 4-phosphate (1-18:0, 2-18:1) + phosphate  (cell envelope)
   Genes: INP51 [YIL002C] or INP52 [YNL106C] or INP53 [YOR109W]
   Evidence: PMID 22345606
   Note: model.S(600,1872) curated (PR #222)

107. PI 4-P phosphatase (1-18:0, 2-18:1), cell envelope, EC 3.1.3.-, 3.1.3.36
   1-phosphatidyl-1D-myo-inositol 4-phosphate (1-18:0, 2-18:1) + H2O → 2 H+ + 1-phosphatidyl-1D-myo-inositol (1-18:0, 2-18:1) + phosphate  (cell envelope)
   Genes: INP52 [YNL106C] or INP53 [YOR109W]
   Evidence: PMID 22345606
   Note: model.S(600,1824) curated (PR #222)

108. PI 4-P 5-kinase (1-18:1, 2-18:1), cell envelope, EC 2.7.1.68
   H+ + ATP + 1-phosphatidyl-1D-myo-inositol 4-phosphate (1-18:1, 2-18:1) → ADP + 1-phosphatidyl-1D-myo-inositol 4,5-bisphosphate (1-18:1, 2-18:1)  (cell envelope)
   Genes: MSS4 [YDR208W]
   Evidence: PMID 22345606
   Note: model.S(600,1559) curated (PR #222)

109. PI 4,5-P2 phosphatase (1-18:1, 2-18:1), cell envelope, EC 3.1.3.-, 3.1.3.36
   1-phosphatidyl-1D-myo-inositol 4,5-bisphosphate (1-18:1, 2-18:1) + H2O → 2 H+ + 1-phosphatidyl-1D-myo-inositol 4-phosphate (1-18:1, 2-18:1) + phosphate  (cell envelope)
   Genes: INP51 [YIL002C] or INP52 [YNL106C] or INP53 [YOR109W]
   Evidence: PMID 22345606
   Note: model.S(600,1873) curated (PR #222)

110. PI 4-P phosphatase (1-18:1, 2-18:1), cell envelope, EC 3.1.3.-, 3.1.3.36
   1-phosphatidyl-1D-myo-inositol 4-phosphate (1-18:1, 2-18:1) + H2O → 2 H+ + 1-phosphatidyl-1D-myo-inositol (1-18:1, 2-18:1) + phosphate  (cell envelope)
   Genes: INP52 [YNL106C] or INP53 [YOR109W]
   Evidence: PMID 22345606
   Note: model.S(600,1825) curated (PR #222)

Genes: VIP1, DDP1, INM2, INM1, INO1, PIS1, MSS4, PLC1, INP52, INP53, YMR1, INP51

Subsystem: Inositol phosphate metabolism